Organism: Bos taurus
Category: Metabolic
Propagated by homology from PW025446

## Steps
1. NADH + Dihydroxyacetone phosphate + Hydrogen Ion => NAD + Glycerol 3-phosphate; catalysed by Glycerol-3-phosphate dehydrogenase [NAD(+)], cytoplasmic (GPD1)
2. gamma-Linolenoyl-CoA + Glycerol 3-phosphate => Coenzyme A + LPA(18:3(6Z,9Z,12Z)/0:0); catalysed by Dihydroxyacetone phosphate acyltransferase (GNPAT)
3. Transport: LPA(18:3(6Z,9Z,12Z)/0:0) [Mitochondrial Outer Membrane] => LPA(18:3(6Z,9Z,12Z)/0:0) [Endoplasmic Reticulum Membrane]
4. LPA(18:3(6Z,9Z,12Z)/0:0) + Erucoyl-CoA => Coenzyme A + PA(18:3(6Z,9Z,12Z)/22:1(13Z)); catalysed by 1-acyl-sn-glycerol-3-phosphate acyltransferase alpha (AGPAT1)
5. Water + PA(18:3(6Z,9Z,12Z)/22:1(13Z)) => DG(18:3(6Z,9Z,12Z)/22:1(13Z)/0:0) + Phosphate; catalysed by Lipin 1 (LPIN1)
6. Osbondoyl-CoA + DG(18:3(6Z,9Z,12Z)/22:1(13Z)/0:0) => Coenzyme A + TG(18:3(6Z,9Z,12Z)/22:1(13Z)/22:5(4Z,7Z,10Z,13Z,16Z)); catalysed by Diacylglycerol O-acyltransferase 1 (DGAT1)

## Linked pathways
Glycolysis via Dihydroxyacetone phosphate

## Proteins
Glycerol-3-phosphate dehydrogenase [NAD(+)], cytoplasmic (GPD1, Q5EA88); Dihydroxyacetone phosphate acyltransferase (GNPAT, A4IF87); Lipin 1 (LPIN1, E1BPE8); Diacylglycerol O-acyltransferase 1 (DGAT1, Q8MK44); 1-acyl-sn-glycerol-3-phosphate acyltransferase alpha (AGPAT1, Q95JH2)

## Metabolites
Coenzyme A; DG(18:3(6Z,9Z,12Z)/22:1(13Z)/0:0); Dihydroxyacetone phosphate; Erucoyl-CoA; Glycerol 3-phosphate; Hydrogen Ion; LPA(18:3(6Z,9Z,12Z)/0:0); NAD; NADH; Osbondoyl-CoA; PA(18:3(6Z,9Z,12Z)/22:1(13Z)); Phosphate; TG(18:3(6Z,9Z,12Z)/22:1(13Z)/22:5(4Z,7Z,10Z,13Z,16Z)); Water; gamma-Linolenoyl-CoA

## Description
A triglyceride (TG, triacylglycerol, TAG, or triacylglyceride) is an ester derived from glycerol and three fatty acids. Triglycerides are the main constituents of body fat in humans and other animals, as well as vegetable fat. They are also present in the blood to enable the bidirectional transference of adipose fat and blood glucose from the liver, and are a major component of human skin oils (Wikipedia). De novo biosynthesis of triglycerides is also known as the phosphatidic acid pathway, and it is mainly associated with the liver and adipose tissue. All membrane-localized enzymes are coloured dark green in the image. First, dihydroxyacetone phosphate (or glycerone phosphate) from glycolysis is used by the cytosolic enzyme glycerol-3-phosphate dehydrogenase [NAD(+)] to synthesize sn-glycerol 3-phosphate. Second, the mitochondrial outer membrane enzyme glycerol-3-phosphate acyltransferase esterifies an acyl-group to the sn-1 position of sn-glycerol 3-phosphate to form 1-acyl-sn-glycerol 3-phosphate (lysophosphatidic acid or LPA). The next three steps are localized to the endoplasmic reticulum membrane. The enzyme 1-acyl-sn-glycerol-3-phosphate acyltransferase converts LPA into phosphatidic acid (1,2-diacyl-sn-glycerol 3-phosphate) by esterifying an acyl-group to the sn-2 position of the glycerol backbone. Next, magnesium-dependent phosphatidate phosphatase catalyzes the conversion of phosphatidic acid into diacylglycerol. Last, the enzyme diacylglycerol O-acyltransferase synthesizes triacylglycerol from diacylglycerol and a fatty acyl-CoA.

## References
PMID 8944226

Pathway: De Novo Triacylglycerol Biosynthesis TG(18:3(6Z,9Z,12Z)/22:1(13Z)/22:5(4Z,7Z,10Z,13Z,16Z)) (SMP0075788, PW076804)